halo_keggmodel_10 (Halo-GEM): Pantothenate and CoA biosynthesis
Organism: an organism that the file does not name
21 reactions and 28 genes.

reaction | equation | compartment | EC | gene rule | PMID
R00006: pyruvate:pyruvate acetaldehydetransferase (decarboxylating); | 2 Pyruvate → CO2 + 2-Acetolactate | system | 2.2.1.6 | g1284 or g1283 | -
R03051: 2,3-Dihydroxy-3-methylbutanoate:NADP+ oxidoreductase (isomerizing) | NADPH + H+ + 2-Acetolactate → NADP+ + 2,3-Dihydroxy-3-methylbutanoate | system | 1.1.1.86 | g1281 | -
R01209: 2,3-Dihydroxy-3-methylbutanoate hydro-lyase | 2,3-Dihydroxy-3-methylbutanoate → H2O + 3-Methyl-2-oxobutanoic acid | system | 4.2.1.9 | g0624 or g0750 | -
R01214: L-Valine:2-oxoglutarate aminotransferase | 2-Oxoglutarate + L-Valine ⇌ L-Glutamate + 3-Methyl-2-oxobutanoic acid | system | 2.6.1.6, 2.6.1.42 | g2635 or g2530 | -
R01226: 5,10-Methylenetetrahydrofolate:3-methyl-2-oxobutanoate hydroxymethyltransferase | H2O + 3-Methyl-2-oxobutanoic acid + 5,10-Methylenetetrahydrofolate ⇌ Tetrahydrofolate + 2-Dehydropantoate | system | 2.1.2.11 | g2302 | -
R02472: (R)-Pantoate:NADP+ 2-oxidoreductase | NADP+ + (R)-Pantoate ⇌ NADPH + H+ + 2-Dehydropantoate | system | 1.1.1.169 | g0241 | -
R00489: L-aspartate 1-carboxy-lyase (beta-alanine-forming) | L-Aspartate ⇌ CO2 + beta-Alanine | system | 4.1.1.11, 4.1.1.15 | g2300 or g1819 | -
R00905: 3-ureidopropanoate amidohydrolase | H2O + 3-Ureidopropionate ⇌ CO2 + Ammonia + beta-Alanine | system | 3.5.1.6 | g1434 or g1479 or g1458 | -
R02473: (R)-Pantoate:beta-alanine ligase (AMP-forming) | ATP + beta-Alanine + (R)-Pantoate ⇌ Diphosphate + AMP + Pantothenate | system | 6.3.2.1 | g0037 or g2301 | -
R03018: ATP:pantothenate 4'-phosphotransferase | ATP + Pantothenate ⇌ ADP + D-4'-Phosphopantothenate | system | 2.7.1.33 | g3005 or g2102 or g2103 | -
R04231: (R)-4'-phosphopantothenate:L-cysteine ligase | CTP + L-Cysteine + D-4'-Phosphopantothenate ⇌ Diphosphate + CMP + (R)-4'-Phosphopantothenoyl-L-cysteine | system | 6.3.2.5 | g2442 | -
R03269: N-[(R)-4'-Phosphopantothenoyl]-L-cysteine carboxy-lyase | (R)-4'-Phosphopantothenoyl-L-cysteine ⇌ CO2 + Pantetheine 4'-phosphate | system | 4.1.1.36 | g2442 | -
R03035: ATP:pantetheine-4'-phosphate adenylyltransferase | ATP + Pantetheine 4'-phosphate ⇌ Diphosphate + Dephospho-CoA | system | 2.7.7.3 | g1222 | -
R00130: ATP:dephospho-CoA 3'-phosphotransferase | ATP + Dephospho-CoA ⇌ ADP + CoA | system | 2.7.1.24 | g0029 | -
R03036: Dephospho-CoA nucleotidohydrolase | H2O + Dephospho-CoA ⇌ AMP + Pantetheine 4'-phosphate | system | 3.6.1.9 | g0271 | -
R00977: 5,6-dihydrouracil:NAD+ oxidoreductase | NAD+ + 5,6-Dihydrouracil ⇌ NADH + H+ + Uracil | system | 1.3.1.1 | g1437 or g1436 | -
R02269: 5,6-Dihydrouracil amidohydrolase | H2O + 5,6-Dihydrouracil ⇌ 3-Ureidopropionate | system | 3.5.2.2 | g1435 | -
R02971: ATP:pantothenate 4'-phosphotransferase | ATP + Pantetheine → ADP + Pantetheine 4'-phosphate | system | 2.7.1.33, 2.7.1.34 | g3005 or g2102 or g2103 | -
R04391: ATP:pantothenate 4'-phosphotransferase | ATP + N-((R)-Pantothenoyl)-L-cysteine → ADP + (R)-4'-Phosphopantothenoyl-L-cysteine | system | 2.7.1.33 | g3005 or g2102 or g2103 | -
R01623: [Acyl-carrier-protein] 4'-pantetheine-phosphohydrolase | H2O + Acyl-carrier protein → Pantetheine 4'-phosphate + Apo-[acyl-carrier-protein] | system | 3.1.4.14 | g3251 | -
R01625: CoA:apo-[acyl-carrier-protein] pantetheinephosphotransferase | CoA + Apo-[acyl-carrier-protein] → Adenosine 3',5'-bisphosphate + Acyl-carrier protein | system | 2.7.8.7, 2.7.8.- | g0276 | -